One subsystem of Path2Models BMID000000141386, a genome-scale metabolic model of Sulfolobus tokodaii (strain DSM 16993 / JCM 10545 / NBRC 100140 / 7): 7 reactions and 10 genes.
The model assigns no subsystems; reactions are grouped by the KEGG pathway of their KEGG reaction, so a group may be only a fragment of its pathway. Arrows are two-way because the pipeline did not curate directions.

1. 1D-myo-inositol-3-phosphate lyase (isomerizing), EC 5.5.1.4
   beta-D-glucose 6-phosphate(2-) <-> 1D-myo-inositol 3-phosphate(2-)  (intracellular)
   Genes: STK_RS06825 [ST1234] or STK_RS12290 [ST2224]

2. 1D-myo-Inositol 3-phosphate phosphohydrolase, EC 3.1.3.25
   H2O + 1D-myo-inositol 3-phosphate(2-) <-> myo-inositol + phosphate  (intracellular)
   Genes: STK_RS03115 [ST0547]

3. dTDP-6-deoxy-L-talose:NADP+ 4-oxidoreductase, EC 1.1.1.133, 1.1.1.134
   H(+) + dTDP-4-dehydro-6-deoxy-L-mannose(2-) + NADPH <-> NADP(+) + dTDP-6-deoxy-beta-L-mannose  (intracellular)
   Genes: STK_RS10935 [ST1970] or STK_RS13350 [ST2425]

4. dTDP-4-dehydro-6-deoxy-D-glucose 3,5-epimerase, EC 5.1.3.13
   dTDP-4-dehydro-6-deoxy-L-mannose(2-) <-> dTDP-4-dehydro-6-deoxy-alpha-D-glucose  (intracellular)
   Genes: rfbC [ST1969]

5. dTDPglucose 4,6-hydro-lyase, EC 4.2.1.46
   H2O + dTDP-4-dehydro-6-deoxy-alpha-D-glucose <-> dTDP-alpha-D-glucose  (intracellular)
   Genes: STK_RS10945 [ST1972]

6. dTTP:alpha-D-glucose-1-phosphate thymidylyltransferase, EC 2.7.7.24, 2.7.7.33
   H(+) + diphosphate(3-) + dTDP-alpha-D-glucose <-> H(+) + dTTP(3-) + alpha-D-glucose 1-phosphate(2-)  (intracellular)
   Genes: STK_RS10940 [ST1971] or STK_RS12065 [ST2184]

7. alpha-D-Glucose 1-phosphate 1,6-phosphomutase, EC 5.4.2.2, 5.4.2.5
   beta-D-glucose 6-phosphate(2-) <-> alpha-D-glucose 1-phosphate(2-)  (intracellular)
   Genes: glmM [ST0242]

Subsystem: Streptomycin biosynthesis